One subsystem of Arnold2014_fum2_Cold_Loopless_Rmin (HAHerrmann/FluxSamplingCol0Fum2), a genome-scale metabolic model of Arabidopsis thaliana: 5 reactions and 15 genes.

1. G6P dehydrogenase, EC 1.1.1.49
   Glucose 6-phosphate + NADP+ => NADPH + Glucono-delta-lactone-6-phosphate + H+, proton  (chloroplast)
   Genes: G6PD2 or G6PD3 or G6PD5 or G6PD1 or G6PD4 Closed in the default model.

2. 6-Phosphogluconolactonase, EC 3.1.1.31
   H2O, water + Glucono-delta-lactone-6-phosphate => 6-Phospho-D-gluconate + H+, proton  (chloroplast)
   Genes: PGL1 or PGL2 or PGL5 or PGL4 or EMB2024 Closed in the default model.

3. 6PG dehydrogenase, EC 1.1.1.44
   6-Phospho-D-gluconate + NAD+ => NADH + CO2, carbon dioxide + Ribulose 5-phosphate  (chloroplast)
   Genes: AT3G02360 or AT1G64190 or AT5G41670 Closed in the default model.

4. 6PG dehydrogenase, EC 1.1.1.44
   6-Phospho-D-gluconate + NADP+ => NADPH + Ribulose 5-phosphate + CO2, carbon dioxide  (chloroplast)
   Genes: AT3G02360 or AT1G64190 or AT5G41670 Closed in the default model.

5. Transaldolase, EC 2.2.1.2
   Sedoheptulose 7-phosphate + Glyceraldehyde 3-phosphate => Fructose 6-phosphate + Erythrose 4-phosphate  (chloroplast)
   Genes: TRA2 or AT1G12230 Closed in the default model.

Genes: G6PD2, G6PD3, G6PD5, G6PD1, G6PD4, PGL1, PGL2, PGL5, PGL4, EMB2024, AT3G02360, AT1G64190, AT5G41670, TRA2, AT1G12230

Subsystem: pentose phosphate pathway